# Sulfur cycle - Vespa velutina (Asian hornet)
KEGG pathway vve01320
Organism: Vespa velutina (Asian hornet) (Eukaryotes > Animals > Insects > Hymenoptera)
The steps and any description are KEGG's general ones. This genome's genes are matched to them by orthology.
Class: Pathway map

Sulfur is one of the six most common chemical elements CHNOPS that constitute living organisms. This map shows a biogeochemical cycle of sulfur compounds and how different microorganisms are responsible for chemical transformations under different environments including atmospheric, hydrospheric and lithospheric environments. Details of chemical reactions and responsible enzymes are shown in map00920 for Sulfur metabolism. Here chemical transformations are represented by KEGG modules, including sulfur reduction from elemental sulfur to hydrogen sulfide by sulfur-reducing bacteria and archaea, sulfide oxidation from hydrogen sulfide to elemental sulfur by sulfur-oxidizing phototrophs, sulfur oxidataion from thiosulfate to sulfate by sulfur-oxidizing chemotrophs, dissimilatory sulfate reduction by sulfate-reducing bacteria and archaea, and assimilatory sulfate reduction by both prokaryotes and eukaryotes excluding animals.

## Reactions
  Sulfate => Adenylyl sulfate. ATP + Sulfate <=> Diphosphate + Adenylyl sulfate (R00529, EC 2.7.7.4). Catalysed by 3'-phosphoadenosine 5'-phosphosulfate synthase: 124953728, Papss (124954058).
  Adenylyl sulfate => 3'-Phosphoadenylyl sulfate. ATP + Adenylyl sulfate <=> ADP + 3'-Phosphoadenylyl sulfate (R00509, EC 2.7.1.25). Catalysed by 3'-phosphoadenosine 5'-phosphosulfate synthase: 124953728, Papss.
